AGORA2 Pseudomonas stutzeri 28a24: Citric acid cycle
Organism: Pseudomonas stutzeri 28a24
24 reactions and 17 genes.
Reactions are grouped by the subsystem they have in other AGORA2 strains.

1. succinate dehyrdogenase, EC 1.3.99.1
   FADH2 + Ubiquinone-8 <-> FAD + Ubiquinol-8  (cytoplasm)
   Genes: (Pseudomonas_stutzeri_28a24__.RAST.CDS.1779 and Pseudomonas_stutzeri_28a24__.RAST.CDS.1778) or Pseudomonas_stutzeri_28a24__.RAST.CDS.1776 or Pseudomonas_stutzeri_28a24__.RAST.CDS.1777

2. 3-Carboxy-1-hydroxypropyl-ThPP:lipoamide, EC 1.2.4.2
   3-Carboxy-1-hydroxypropyl-ThPP + lipoamide <-> S-Succinyldihydrolipoamide + Thiamine diphosphate  (cytoplasm)
   Genes: Pseudomonas_stutzeri_28a24__.RAST.CDS.1780

3. 2-oxoglutarate dehydrogenase, EC 1.2.4.2
   2-Oxoglutarate + H+ + Thiamine diphosphate -> 3-Carboxy-1-hydroxypropyl-ThPP + CO2  (cytoplasm)
   Genes: Pseudomonas_stutzeri_28a24__.RAST.CDS.1780

4. aconitase (half-reaction A, Citrate hydro-lyase), EC 4.2.1.3
   Citrate <-> cis-Aconitate + H2O  (cytoplasm)
   Genes: Pseudomonas_stutzeri_28a24__.RAST.CDS.2392 or (Pseudomonas_stutzeri_28a24__.RAST.CDS.1751 and Pseudomonas_stutzeri_28a24__.RAST.CDS.2392)

5. aconitase (half-reaction B, Isocitrate hydro-lyase), EC 4.2.1.3
   cis-Aconitate + H2O <-> Isocitrate  (cytoplasm)
   Genes: Pseudomonas_stutzeri_28a24__.RAST.CDS.2392 or (Pseudomonas_stutzeri_28a24__.RAST.CDS.2392 and Pseudomonas_stutzeri_28a24__.RAST.CDS.1751)

6. isocitrate dehydrogenase NAD irreversible
   Isocitrate + NAD+ -> 2-Oxoglutarate + CO2 + NADH  (cytoplasm)

7. Isocitrate Dehydrogenase (NADP), EC 1.1.1.42
   Isocitrate + NADP+ -> 2-Oxoglutarate + CO2 + NADPH  (cytoplasm)

8. Isocitrate lyase, EC 4.1.3.1
   Isocitrate -> glyoxylate + Succinate  (cytoplasm)
   Genes: Pseudomonas_stutzeri_28a24__.RAST.CDS.1850

9. succinate dehydrogenase, EC 1.3.5.2
   FAD + Succinate <-> FADH2 + Fumarate  (cytoplasm)
   Genes: Pseudomonas_stutzeri_28a24__.RAST.CDS.1776 or Pseudomonas_stutzeri_28a24__.RAST.CDS.1777 or (Pseudomonas_stutzeri_28a24__.RAST.CDS.1778 and Pseudomonas_stutzeri_28a24__.RAST.CDS.1779 and unknown gene)

10. fumarate reductase, EC 1.3.99.1
   Fumarate + Menaquinol 8 -> Menaquinone 8 + Succinate  (cytoplasm)
   Genes: Pseudomonas_stutzeri_28a24__.RAST.CDS.1778 or unknown genes and Pseudomonas_stutzeri_28a24__.RAST.CDS.1777 and unknown gene and Pseudomonas_stutzeri_28a24__.RAST.CDS.1776 and unknown gene) or (Pseudomonas_stutzeri_28a24__.RAST.CDS.1778 and Pseudomonas_stutzeri_28a24__.RAST.CDS.1779)

11. Malate dehydrogenase (menaquinone 8 as acceptor), EC 1.1.5.4
   L-malate + Menaquinone 8 -> Menaquinol 8 + Oxaloacetate  (cytoplasm)
   Genes: Pseudomonas_stutzeri_28a24__.RAST.CDS.981

12. citrate synthase, EC 2.3.3.1, 2.3.3.16, 2.3.3.3
   Acetyl-CoA + H2O + Oxaloacetate -> Citrate + CoA + H+  (cytoplasm)

13. Citrate Lyase, EC 4.1.3.6
   Citrate -> Acetate + Oxaloacetate  (cytoplasm)

14. Malate Dehydrogenase, EC 1.1.1.299, 1.1.1.37
   L-malate + NAD+ <-> H+ + NADH + Oxaloacetate  (cytoplasm)

15. Oxaloacetate synthase, reversible, EC 2.3.3.1, 2.3.3.3, 4.1.3.7
   Citrate + CoA + H+ <-> Acetyl-CoA + H2O + Oxaloacetate  (cytoplasm)
   Genes: Pseudomonas_stutzeri_28a24__.RAST.CDS.1921 or Pseudomonas_stutzeri_28a24__.RAST.CDS.1775

16. phosphoenolpyruvate carboxykinase, EC 4.1.1.49
   ATP + Oxaloacetate -> ADP + CO2 + Phosphoenolpyruvate  (cytoplasm)
   Genes: Pseudomonas_stutzeri_28a24__.RAST.CDS.4193

17. succinate dehydrogenase (irreversible), EC 1.3.5.2
   Ubiquinone-8 + Succinate -> Fumarate + Ubiquinol-8  (cytoplasm)
   Genes: Pseudomonas_stutzeri_28a24__.RAST.CDS.1778 or (Pseudomonas_stutzeri_28a24__.RAST.CDS.1777 and unknown genes and Pseudomonas_stutzeri_28a24__.RAST.CDS.1776) or (Pseudomonas_stutzeri_28a24__.RAST.CDS.1779 and Pseudomonas_stutzeri_28a24__.RAST.CDS.1778)

18. fumarate reductase, EC 1.3.99.1
   2-Demethylmenaquinol 8 + Fumarate -> 2-Demethylmenaquinone 8 + Succinate  (cytoplasm)
   Genes: Pseudomonas_stutzeri_28a24__.RAST.CDS.1778 or (Pseudomonas_stutzeri_28a24__.RAST.CDS.1776 and unknown genes and Pseudomonas_stutzeri_28a24__.RAST.CDS.1777) or (Pseudomonas_stutzeri_28a24__.RAST.CDS.1778 and Pseudomonas_stutzeri_28a24__.RAST.CDS.1779)

19. succinyl-CoA synthetase (ADP-forming), EC 6.2.1.5
   ATP + CoA + Succinate <-> ADP + phosphate + Succinyl-CoA  (cytoplasm)
   Genes: Pseudomonas_stutzeri_28a24__.RAST.CDS.1783 and Pseudomonas_stutzeri_28a24__.RAST.CDS.1784

20. succinyl-CoA:enzyme N6-(dihydrolipoyl)lysine S-succinyltransferase, irreversible
   dihydrolipoamide + Succinyl-CoA -> S-Succinyldihydrolipoamide + CoA  (cytoplasm)
   Genes: Pseudomonas_stutzeri_28a24__.RAST.CDS.1781

21. fumarate reductase, EC 1.3.99.1
   Fumarate + Ubiquinol-8 -> Ubiquinone-8 + Succinate  (cytoplasm)

22. Fumarase, EC 4.2.1.2
   Fumarate + H2O <-> L-malate  (cytoplasm)
   Genes: Pseudomonas_stutzeri_28a24__.RAST.CDS.1026 or Pseudomonas_stutzeri_28a24__.RAST.CDS.1646

23. (S)-Malate:FAD oxidoreductase, irreversible
   FAD + L-malate -> FADH2 + Oxaloacetate  (cytoplasm)
   Genes: Pseudomonas_stutzeri_28a24__.RAST.CDS.981

24. Malate dehydrogenase (ubiquinone 8 as acceptor), EC 1.1.5.4
   L-malate + Ubiquinone-8 -> Oxaloacetate + Ubiquinol-8  (cytoplasm)
   Genes: Pseudomonas_stutzeri_28a24__.RAST.CDS.981